One subsystem of Staphylococcus_haemolyticus (RamanLab/Metabolic-Modelling-of-the-ISS-Microbiome), a genome-scale metabolic model of Staphylococcus haemolyticus: 16 reactions and 13 genes.
The model file names no subsystems; reactions are grouped by the subsystem or pathway that their identifiers have in BiGG, VMH, KEGG or MetaCyc, so a group may be only a fragment of its pathway.

reaction | equation | compartment | EC | gene rule | PMID
beta-D-Glucose:NAD+ 1-oxoreductase | NAD + beta-D-Glucose <=> NADH + H+ + Gluconolactone | cytosol | 1.1.1.47, 1.1.1.118 | AV904_RS08780 | -
beta-D-Glucose:NADP+ 1-oxoreductase | NADP + beta-D-Glucose <=> NADPH + H+ + Gluconolactone | cytosol | 1.1.1.119, 1.1.1.47 | AV904_RS08780 | -
2-dehydro-3-deoxy-D-gluconate-6-phosphate D-glyceraldehyde-3-phosphate-lyase | 2-Keto-3-deoxy-6-phosphogluconate <=> Pyruvate + Glyceraldehyde3-phosphate | cytosol | 4.1.2.14, 4.1.2.- | AV904_RS00130 | -
sedoheptulose-7-phosphate:D-glyceraldehyde-3-phosphate glyceronetransferase | Glyceraldehyde3-phosphate + Sedoheptulose7-phosphate <=> D-fructose-6-phosphate + D-Erythrose4-phosphate | cytosol | 2.2.1.2 | AV904_RS06935 | -
2-deoxy-D-ribose-5-phosphate acetaldehyde-lyase (D-glyceraldehyde-3-phosphate-forming) | deoxyribose-5-phosphate <=> Acetaldehyde + Glyceraldehyde3-phosphate | cytosol | 4.1.2.4 | AV904_RS08270 | -
Sedoheptulose-7-phosphate:D-glyceraldehyde-3-phosphate glycolaldehyde transferase | Glyceraldehyde3-phosphate + Sedoheptulose7-phosphate <=> ribose-5-phosphate + D-Xylulose5-phosphate | cytosol | 2.2.1.1 | AV904_RS04850 | -
ATP:D-ribose 5-phosphotransferase | ATP + D-Ribose <=> ADP + H+ + ribose-5-phosphate | cytosol | 2.7.1.15 | AV904_RS11660 | -
ATP:D-ribose-5-phosphate diphosphotransferase | ATP + ribose-5-phosphate <=> AMP + H+ + PRPP | cytosol | 2.7.6.1 | AV904_RS00890 | -
D-Ribose 1,5-phosphomutase | Ribose 1-phosphate <=> ribose-5-phosphate | cytosol | 5.4.2.2, 5.4.2.7 | AV904_RS08260 | -
D-Ribulose-5-phosphate 3-epimerase | D-Ribulose5-phosphate <=> D-Xylulose5-phosphate | cytosol | 5.1.3.1 | AV904_RS04240 | -
2-Deoxy-D-ribose 1-phosphate 1,5-phosphomutase | deoxyribose-1-phosphate <=> deoxyribose-5-phosphate | cytosol | 5.4.2.7 | AV904_RS08260 | -
Deoxyribokinase | ADP + H+ + deoxyribose-5-phosphate <=> ATP + Thyminose | cytosol | 2.7.1.15 | AV904_RS11660 | -
ATP:D-Gluconate 6-phosphotransferase | ATP + GLCN <=> ADP + H+ + 6-Phospho-D-gluconate | cytosol | 2.7.1.12 | AV904_RS09845 | -
6-Phospho-D-gluconate:NADP+ 2-oxidoreductase (decarboxylating) | NADP + 6-Phospho-D-gluconate => NADPH + CO2 + D-Ribulose5-phosphate | cytosol | 1.1.1.351, 1.1.1.44 | AV904_RS05595 | -
beta-D-Glucose-6-phosphate:NADP+ 1-oxoreductase | NADP + beta-D-Glucose 6-phosphate <=> NADPH + H+ + 6-phospho-D-glucono-1-5-lactone | cytosol | 1.1.1.49 | AV904_RS05570 | -
6-Phospho-D-glucono-1,5-lactone lactonohydrolase | H2O + 6-phospho-D-glucono-1-5-lactone => H+ + 6-Phospho-D-gluconate | cytosol | 3.1.1.31 | AV904_RS07620 | -

Genes: AV904_RS08780, AV904_RS00130, AV904_RS11660, AV904_RS04240, AV904_RS07620, AV904_RS06935, AV904_RS08260, AV904_RS08270, AV904_RS00890, AV904_RS05595, AV904_RS04850, AV904_RS09845, AV904_RS05570

Subsystem: Pentose phosphate pathway